m9-EX_fru_e10.0Context_Model (extrevaro/e-merlin), a genome-scale metabolic model of Escherichia coli str. K-12 substr. MG1655: subsystems with one or two reactions
The model file names no subsystems; reactions are grouped by the subsystem or pathway that their identifiers have in BiGG, VMH, KEGG or MetaCyc, so a group may be only a fragment of its pathway.

- CoA + 3-Oxoadipyl-CoA → Acetyl-CoA + Succinyl-CoA in the cytosol. 3-oxoadipyl-CoA thiolase (EC 2.3.1.16, 2.3.1.174), encoded by paaJ.
Subsystem: Benzoate degradation

- Dihydroxyacetone phosphate → Methylglyoxal + Phosphate in the cytosol. Methylglyoxal synthase (EC 4.2.3.3), encoded by mgsA.
- H+ + Methylglyoxal + NADPH → Acetol cytosol + NADP+ in the cytosol. Aldose reductase (methylglyoxal) (EC 1.1.1, 1.1.1.-), encoded by dkgB or yeaE or gpr or dkgA.
Subsystem: Methylglyoxal Metabolism

- Hydrogen cyanide + Thiosulfate → H+ + Sulfite + Thiocyanate in the cytosol. Cyanide sulfurtransferase (EC 2.8.1.1), encoded by glpE.
Subsystem: Sulfite metabolism

- 2 Flavodoxin semi oxidized + NADPH → 2 Flavodoxin reduced + H+ + NADP+ in the cytosol. Flavodoxin reductase (NADPH), encoded by (fldA and fpr) or (fldB and fpr).
Subsystem: Iron uptake and metabolism

- ATP C10H12N5O13P3 + L-Glutamate + Ammonium → ADP C10H12N5O10P2 + L-Glutamine + H+ + Phosphate in the cytosol. Glutamine synthetase (EC 6.3.1.2), encoded by puuA or glnA.
- L-Glutamate + H2O + NADP+ ⇌ 2-Oxoglutarate + H+ + NADPH + Ammonium in the cytosol. Glutamate dehydrogenase (NADP) (EC 1.4.1.13, 1.4.1.3, 1.4.1.4), encoded by gdhA.
Subsystem: Glutamate metabolism

- 2 Glyoxylate + H+ → 2-Hydroxy-3-oxopropanoate + CO2 in the cytosol. Glyoxalate carboligase (EC 4.1.1.47), encoded by gcl.
- ATP C10H12N5O13P3 + (R)-Glycerate → 3-Phospho-D-glycerate + ADP C10H12N5O10P2 + H+ in the cytosol. Glycerate kinase (EC 2.7.1.31), encoded by glxK.
Subsystem: Glyoxylate Metabolism

- CO2 + H2O ⇌ H+ + Bicarbonate in the cytosol. HCO3 equilibration reaction (EC 4.2.1.1), encoded by can or cynT.
Subsystem: Butanoate metabolism

- 2 H+ + 2 Superoxide anion → Hydrogen peroxide + O2 in the cytosol. Superoxide dismutase (EC 1.15.1.1), encoded by sodB or sodA. Closed in the default model.
Subsystem: ROS Detoxification

- ATP C10H12N5O13P3 + TRNA(Trp) + L-Tryptophan → AMP C10H12N5O7P + Diphosphate + L-Tryptophanyl-tRNA(Trp) in the cytosol. Tryptophanyl-tRNA synthetase (EC 6.1.1.2), encoded by trpS.
Subsystem: tRNA charging